Pyruvate metabolism in an organism or community that the file does not name
Subsystem of E. coli iJR904 (bioasp/meneco-pp), a genome-scale metabolic model of an organism or community that the file does not name. It holds 6 reactions.
The model file names no subsystems; reactions are grouped by the subsystem or pathway that their identifiers have in BiGG, VMH, KEGG or MetaCyc, so a group may be only a fragment of its pathway.

reaction | equation | compartment | EC | gene rule | PMID
Acetate kinase | Acetate + ATP C10H12N5O13P3 <-> ADP C10H12N5O10P2 + Acetyl phosphate | cytosol | 2.7.2.1, 2.7.2.15 | - | -
Alcohol dehydrogenase (ethanol) | Ethanol + NAD+ <-> H+ + Acetaldehyde + NADH | cytosol | 1.1.1.1, 1.1.1.71 | - | -
Acetaldehyde dehydrogenase (acetylating) | Acetaldehyde + CoA + NAD+ <-> H+ + Acetyl-CoA + NADH | cytosol | 1.2.1.10 | - | -
Pyruvate synthase | CoA + 2 Flavodoxin semi oxidized + Pyruvate <-> CO2 + H+ + 2 Flavodoxin reduced + Acetyl-CoA | cytosol | - | - | -
Formate-hydrogen lyase | Formate + H+ -> CO2 + Hydrogen | cytosol | - | - | -
Oxaloacetate decarboxylase | H+ + Oxaloacetate -> Pyruvate + CO2 | cytosol | 1.1.1.38, 1.1.1.40, 4.1.1.3 | - | -